# Selenocompound metabolism - Labrenzia sp. PHM005
KEGG pathway labp00450
Organism: Labrenzia sp. PHM005 (Prokaryotes > Bacteria > Alphaproteobacteria > Labrenzia)
The steps and any description are KEGG's general ones. This genome's genes are matched to them by orthology.
Class: Metabolism > Metabolism of other amino acids

## Reactions
- L-Selenocysteine => L-Alanine + Hydrogen selenide. L-Selenocysteine + Reduced acceptor <=> Hydrogen selenide + L-Alanine + Acceptor (R03599, EC 4.4.1.16). Catalysed by cysteine desulfurase / selenocysteine lyase: FJ695_17680, FJ695_20785.
- Selenate => Adenylyl selenate. ATP + Selenate <=> Diphosphate + Adenylyl selenate (R04929, EC 2.7.7.4). Catalysed by bifunctional enzyme CysN/CysC: cysN (FJ695_22855); sulfate adenylyltransferase subunit 2: cysD (FJ695_22860).
- L-Selenocysteine => L-Selenocystathionine. O-Phosphorylhomoserine + L-Selenocysteine <=> L-Selenocystathionine + Orthophosphate (R04944, EC 2.5.1.48). Catalysed by cystathionine gamma-synthase: FJ695_19740.
- L-Selenocystathionine => Selenohomocysteine. L-Selenocystathionine + H2O <=> Selenohomocysteine + Ammonia + Pyruvate (R04941, EC 4.4.1.13). Catalysed by cysteine-S-conjugate beta-lyase: FJ695_05310, metC (FJ695_17400).
- Selenohomocysteine => L-Selenomethionine. Selenohomocysteine + 5-Methyltetrahydropteroyltri-L-glutamate <=> L-Selenomethionine + Tetrahydropteroyltri-L-glutamate (R09365, EC 2.1.1.13). Catalysed by 5-methyltetrahydrofolate--homocysteine methyltransferase: metH (FJ695_24025), bmt (FJ695_19480), FJ695_20945.
- L-Selenomethionine => Methaneselenol. L-Selenomethionine + H2O <=> Methaneselenol + Ammonia + 2-Oxobutanoate (R04770, EC 4.4.1.11). Catalysed by methionine-gamma-lyase: FJ695_14105.
- L-Selenomethionine => Selenomethionyl-tRNA(Met). ATP + L-Selenomethionine + tRNA(Met) <=> AMP + Diphosphate + Selenomethionyl-tRNA(Met) (R04773, EC 6.1.1.10). Catalysed by methionyl-tRNA synthetase: FJ695_21710.
- L-Selenocysteine => L-Selenocystathionine. O-Succinyl-L-homoserine + L-Selenocysteine <=> L-Selenocystathionine + Succinate (R04946, EC 2.5.1.48). Catalysed by cystathionine gamma-synthase: FJ695_19740.
- Selenite => Hydrogen selenide. Hydrogen selenide + 3 NADP+ + 3 H2O <=> Selenite + 3 NADPH + 5 H+ (R03596, EC 1.8.1.9). Catalysed by thioredoxin reductase (NADPH): trxB (FJ695_12015).
- Methylselenic acid => Methaneselenol. 2 NADPH + 2 H+ + Methylselenic acid <=> 2 NADP+ + 2 H2O + Methaneselenol (R09372, EC 1.8.1.9). Catalysed by thioredoxin reductase (NADPH): trxB.
